Cardiolipin Biosynthesis CL(i-12:0/i-19:0/a-15:0/18:2(9Z,11Z)) (SMP0053360, PW054268)

Organism: Homo sapiens
Category: Disease

Description:
Cardiolipin (CL) is an important component of the inner mitochondrial membrane where it constitutes about 20% of the total lipid composition. It is essential for the optimal function of numerous enzymes that are involved in mitochondrial energy metabolism. (Wikipedia) Cardiolipin biosynthesis occurs mainly in the mitochondria, but there also exists an alternative synthesis route for CDP-diacylglycerol that takes place in the endoplasmic reticulum. This second route may supplement this pathway. All membrane-localized enzymes are coloured dark green in the image. First, dihydroxyacetone phosphate (or glycerone phosphate) from glycolysis is used by the cytosolic enzyme glycerol-3-phosphate dehydrogenase [NAD(+)] to synthesize sn-glycerol 3-phosphate. Second, the mitochondrial outer membrane enzyme glycerol-3-phosphate acyltransferase esterifies an acyl-group to the sn-1 position of sn-glycerol 3-phosphate to form 1-acyl-sn-glycerol 3-phosphate (lysophosphatidic acid or LPA). Third, the enzyme 1-acyl-sn-glycerol-3-phosphate acyltransferase converts LPA into phosphatidic acid (PA or 1,2-diacyl-sn-glycerol 3-phosphate) by esterifying an acyl-group to the sn-2 position of the glycerol backbone. PA is then transferred to the inner mitochondrial membrane to continue cardiolipin synthesis. Fourth, magnesium-dependent phosphatidate cytidylyltransferase catalyzes the conversion of PA into CDP-diacylglycerol. Fifth, CDP-diacylglycerol--glycerol-3-phosphate 3-phosphatidyltransferase synthesizes phosphatidylglycerophosphate (PGP). Sixth, phosphatidylglycerophosphatase and protein-tyrosine phosphatase dephosphorylates PGP to form phosphatidylglycerol (PG). Last, cardiolipin synthase catalyzes the synthesis of cardiolipin by transferring a phosphatidyl group from a second CDP-diacylglycerol to PG. It requires a divalent metal cation cofactor. Newly synthesized cardiolipins undergo remodeling, a process carried out by the enzyme tafazzin. A mutated tafazzin gene disrupts this post-synthetic remodeling and causes Barth syndrome (BTHS), an X-linked human disease (PMID: 16973164). BTHS patients seem to lack acyl specificity and consequently, many potential cardiolipin species can exist (PMID: 16226238).

Proteins:
Phosphatidate cytidylyltransferase 2 (CDS2, O95674); Cardiolipin synthase (CRLS1, Q9UJA2); CDP-diacylglycerol--glycerol-3-phosphate 3-phosphatidyltransferase, mitochondrial (PGS1, Q32NB8); Glycerol-3-phosphate acyltransferase 1, mitochondrial (GPAM, Q9HCL2); Glycerol-3-phosphate dehydrogenase [NAD(+)], cytoplasmic (GPD1, P21695); Phosphatidylglycerophosphatase and protein-tyrosine phosphatase 1 (PTPMT1, Q8WUK0); 1-acyl-sn-glycerol-3-phosphate acyltransferase epsilon (AGPAT5, Q9NUQ2)

Metabolites:
CDP-DG(a-15:0/18:2(9Z,11Z)); CDP-DG(i-12:0/i-19:0); CL(i-12:0/i-19:0/a-15:0/18:2(9Z,11Z)); Coenzyme A; Cytidine monophosphate; Cytidine triphosphate; Dihydroxyacetone phosphate; Glycerol 3-phosphate; Hydrogen Ion; Isododecanoyl-CoA; Isononadecanoyl-CoA; LPA(i-12:0/0:0); NAD; NADH; PA(i-12:0/i-19:0); PG(i-12:0/i-19:0); PGP(i-12:0/i-19:0); Phosphate; Pyrophosphate; Water

Steps:
1. NADH + Dihydroxyacetone phosphate + Hydrogen Ion => NAD + Glycerol 3-phosphate; catalysed by Glycerol-3-phosphate dehydrogenase [NAD(+)], cytoplasmic (GPD1)
2. Isododecanoyl-CoA + Glycerol 3-phosphate => Coenzyme A + LPA(i-12:0/0:0); catalysed by Glycerol-3-phosphate acyltransferase 1, mitochondrial (GPAM)
3. LPA(i-12:0/0:0) + Isononadecanoyl-CoA => Coenzyme A + PA(i-12:0/i-19:0); catalysed by 1-acyl-sn-glycerol-3-phosphate acyltransferase epsilon (AGPAT5)
4. Cytidine triphosphate + PA(i-12:0/i-19:0) => CDP-DG(i-12:0/i-19:0) + Pyrophosphate; catalysed by Phosphatidate cytidylyltransferase 2 (CDS2); EC 2.7.7.41
5. CDP-DG(i-12:0/i-19:0) + Glycerol 3-phosphate => Cytidine monophosphate + PGP(i-12:0/i-19:0); catalysed by CDP-diacylglycerol--glycerol-3-phosphate 3-phosphatidyltransferase, mitochondrial (PGS1); EC 2.7.8.5
6. Water + PGP(i-12:0/i-19:0) => PG(i-12:0/i-19:0) + Phosphate; catalysed by Phosphatidylglycerophosphatase and protein-tyrosine phosphatase 1 (PTPMT1)
7. CDP-DG(a-15:0/18:2(9Z,11Z)) + PG(i-12:0/i-19:0) => Cytidine monophosphate + CL(i-12:0/i-19:0/a-15:0/18:2(9Z,11Z)); catalysed by Cardiolipin synthase (CRLS1)

Linked pathways:
Glycolysis via Dihydroxyacetone phosphate

References:
PMID 16678169, PMID 21173190, PMID 22409430, PMID 18238778, PMID 16460752, PMID 24549054, PMID 7772607, PMID 14702039, PMID 17974005